One subsystem of KBase model GCF_000204135.1, a genome-scale metabolic model of Chlamydia pecorum E58: 3 reactions and 1 gene.
The model file names no subsystems; reactions are grouped by the subsystem or pathway that their identifiers have in BiGG, VMH, KEGG or MetaCyc, so a group may be only a fragment of its pathway.

1. D-erythrose 4-phosphate:NAD+ oxidoreductase, EC 1.2.1.72
   H2O + NAD + D-Erythrose4-phosphate → NADH + 2 H+ + 4-Phosphoerythronate  (cytosol)
   Genes: G5S_RS01940
   KEGG R01825

2. Pyridoxal 5-phosphate synthase
   L-Glutamine + Glyceraldehyde3-phosphate + D-Ribulose5-phosphate → 3 H2O + Phosphate + Pyridoxal phosphate + L-Glutamate + H+  (cytosol)

3. pyridoxamine:2-oxoglutarate aminotransferase, EC 2.6.1.54
   2-Oxoglutarate + PM → D-Glutamate + Pyridoxal  (cytosol)
   KEGG R05839

Subsystem: Vitamin B6 metabolism